icosapentaenoate biosynthesis V (8-desaturase, lower eukaryotes) in an organism or community that the file does not name
Subsystem of esiliculosus (AuReMe/aureme_docker), a genome-scale metabolic model of an organism or community that the file does not name. It holds 4 reactions and 1 gene.
The model file names no subsystems; reactions are grouped by the subsystem or pathway that their identifiers have in BiGG, VMH, KEGG or MetaCyc, so a group may be only a fragment of its pathway.

1. RXN-13441
   H+ + malonyl-CoA + α-linolenoyl-CoA → CO2 + 3-oxo-eicosatrienoyl-CoA + CoA  (cytosol)

2. RXN-12994
   NAD(P)H + H+ + 3-oxo-eicosatrienoyl-CoA → NAD(P)+ + 3-hydroxy-eicosatrienoyl-CoA  (cytosol)
   Genes: Ec-01_007100

3. RXN-13001
   3-hydroxy-eicosatrienoyl-CoA → H2O + eicosatrienoyl-2-enoyl CoA  (cytosol)

4. RXN-12997
   NADH + eicosatrienoyl-2-enoyl CoA + H+ → NAD+ + eicosatrienoyl-CoA  (cytosol)